# DNA replication - Burkholderia oklahomensis C6786
KEGG pathway boc03030
Organism: Burkholderia oklahomensis C6786 (Prokaryotes > Bacteria > Betaproteobacteria > Burkholderia)
Genes are placed on KEGG's reference pathway by orthology. The organism may not use every step.
Class: Genetic Information Processing > Replication and repair

Genes:
* dnaQ (BG90_234): DNA polymerase III, epsilon subunit [K02342; EC 2.7.7.7]
* BG90_2517: exonuclease, DNA polymerase III, epsilon subunit family domain protein [K02342; EC 2.7.7.7]
* BG90_3496: exonuclease family protein [K02342; EC 2.7.7.7]
* dnaE (BG90_476): DNA polymerase III, alpha subunit [K02337; EC 2.7.7.7]
* dnaX (BG90_3203): DNA polymerase III, subunit gamma and tau [K02343; EC 2.7.7.7]
* holB (BG90_3131): DNA polymerase III, delta' subunit [K02341; EC 2.7.7.7]
* holA (BG90_2135): DNA polymerase III, delta subunit [K02340; EC 2.7.7.7]
* BG90_629: DNA polymerase III chi subunit, HolC family protein [K02339; EC 2.7.7.7]
* dnaN (BG90_1503): DNA polymerase III, beta subunit [K02338; EC 2.7.7.7]
* dnaB (BG90_3156): replicative DNA helicase [K02314; EC 5.6.2.3]
* dnaG (BG90_4634): DNA primase [K02316; EC 2.7.7.101]
* ssb (BG90_1039): single-stranded DNA-binding family protein [K03111]
* BG90_233: RNase H family protein [K03469; EC 3.1.26.4]
* BG90_2991: ribonuclease HII family protein [K03470; EC 3.1.26.4]
* polA (BG90_4620): DNA polymerase I [K02335; EC 2.7.7.7]
* ligA (BG90_2972): DNA ligase, NAD-dependent [K01972; EC 6.5.1.2]
